Inositol phosphate metabolism in Clostridium phytofermentans (strain ATCC 700394 / DSM 18823 / ISDg)
Subsystem of Path2Models BMID000000141295, a genome-scale metabolic model of Clostridium phytofermentans (strain ATCC 700394 / DSM 18823 / ISDg). It holds 1 reaction and 2 genes.
The model assigns no subsystems; reactions are grouped by the KEGG pathway of their KEGG reaction, so a group may be only a fragment of its pathway. Arrows are two-way because the pipeline did not curate directions.

- glycerone phosphate <=> D-glyceraldehyde 3-phosphate in the intracellular. D-glyceraldehyde-3-phosphate aldose-ketose-isomerase (EC 5.3.1.1), encoded by Cphy_2874 or MetaCyc_GHCL_2926_MONOMER.

Genes: Cphy_2874, MetaCyc_GHCL_2926_MONOMER